MetaCyc:inosine-5'-phosphate biosynthesis II in an organism or community that the file does not name
Subsystem of Model Exported from COBRA Toolbox (emilpaulitz/PCM), a genome-scale metabolic model of an organism or community that the file does not name. It holds 8 reactions and 5 genes.

1. PIMCAR carboxy-lyase, EC 4.1.1.21
   5-Aminoimidazole ribonucleotide + CO2, carbon dioxide => H+, proton + 5-amino-1-(5-phosphonato-D-ribosyl)imidazolium-4-carboxylate  (chloroplast)
   Genes: ATBay_0_2G36940

2. 1-(5-phospho-D-ribosyl)-5-amino-4-imidazolecarboxylate carboxy-lyase, EC 4.1.1.21
   H+, proton + 5-amino-1-(5-phosphonato-D-ribosyl)imidazolium-4-carboxylate => 5-Aminoimidazole ribonucleotide + CO2, carbon dioxide  (chloroplast)
   Genes: ATBay_0_2G36940

3. 1-(5-phospho-D-ribosyl)-5-amino-4-imidazolecarboxylate carboxy-lyase (reversible), EC 4.1.1.21
   5-Aminoimidazole ribonucleotide + CO2, carbon dioxide => H+, proton + 5-amino-1-(5-phosphonato-D-ribosyl)imidazolium-4-carboxylate  (chloroplast)
   Genes: ATBay_0_2G36940

4. SAICAR synthetase, EC 6.3.2.6
   Adenosine 5-triphosphate + Aspartate + 5-amino-1-(5-phosphonato-D-ribosyl)imidazolium-4-carboxylate => Adenosine 5-diphosphate + Orthophosphate + 2 H+, proton + (2S)-2-[5-amino-1-(5-O-phosphonato-beta-D-ribosyl)imidazole-4-carboxamido]succinate  (chloroplast)
   Genes: ATBay_0_3G30440

5. 1-(5'-phosphoribosyl)-5-amino-4-(N-succinocarboxamide)-imidazole AMP-lyase, EC 4.3.2.2
   (2S)-2-[5-amino-1-(5-O-phosphonato-beta-D-ribosyl)imidazole-4-carboxamido]succinate => 5-amino-1-(5-phospho-D-ribosyl)imidazole-4-carboxamide + Fumarate  (chloroplast)
   Genes: ATBay_0_1G41660

6. 1-(5'-phosphoribosyl)-5-amino-4-(N-succinocarboxamide)-imidazole AMP-lyase, EC 4.3.2.2
   (2S)-2-[5-amino-1-(5-O-phosphonato-beta-D-ribosyl)imidazole-4-carboxamido]succinate => 5-amino-1-(5-phospho-D-ribosyl)imidazole-4-carboxamide + Fumarate  (chloroplast)
   Genes: ATBay_0_4G25690

7. IMP 1,2-hydrolase (decyclizing), EC 3.5.4.10
   H2O, water + Inosine 5-Monophosphate => 5-Formamidoimidazole-4-carboxamide ribotide  (chloroplast)
   Genes: ATBay_0_2G34350

8. IMP 1,2-hydrolase (decyclizing) (reversible), EC 3.5.4.10
   5-Formamidoimidazole-4-carboxamide ribotide => H2O, water + Inosine 5-Monophosphate  (chloroplast)
   Genes: ATBay_0_2G34350

Genes: ATBay_0_2G36940, ATBay_0_2G34350, ATBay_0_1G41660, ATBay_0_4G25690, ATBay_0_3G30440